One subsystem of GCF_001611015.1 (allons42/eBiota), a genome-scale metabolic model of an organism or community that the file does not name: 45 reactions and 36 genes.
The model file names no subsystems; reactions are grouped by the subsystem or pathway that their identifiers have in BiGG, VMH, KEGG or MetaCyc, so a group may be only a fragment of its pathway.

1. KDO(2)-lipid IV A transport via ABC system (periplasm to extracellular)
   ATP [cytosol] + H2O [cytosol] + KDO(2)-lipid IV(A) [periplasm] -> ADP [cytosol] + H+ [cytosol] + Phosphate [cytosol] + KDO(2)-lipid IV(A) [extracellular space]
   Genes: WP_035986723.1 or (WP_035986723.1 and WP_054928704.1 and WP_062915627.1) or (WP_035986723.1 and WP_054929658.1 and WP_062915627.1) or (WP_035986723.1 and WP_054928704.1 and WP_054929658.1 and WP_062915627.1)

2. 3-deoxy -D-manno-octulosonic -acid 8-phosphate synthase, EC 2.5.1.55
   D-Arabinose 5-phosphate + H2O + Phosphoenolpyruvate -> 3-Deoxy-D-manno-octulosonate 8-phosphate + Phosphate  (cytosol)
   Genes: WP_054934389.1 or WP_062916169.1

3. 3-deoxy-manno-octulosonate-8-phosphatase, EC 3.1.3.45
   H2O + 3-Deoxy-D-manno-octulosonate 8-phosphate -> 3-Deoxy-D-manno-2-octulosonate + Phosphate  (cytosol)
   Genes: WP_062915104.1

4. 3-deoxy-manno-octulosonate cytidylyltransferase, EC 2.7.7.38
   CTP + 3-Deoxy-D-manno-2-octulosonate -> CMP-3-deoxy-D-manno-octulosonate + Diphosphate  (cytosol)
   Genes: WP_054933876.1 or WP_062916170.1

5. 3-deoxy-D-manno-octulosonic acid transferase, EC 2.4.99.12
   CMP-3-deoxy-D-manno-octulosonate + 2,3,2'3'-Tetrakis(beta-hydroxymyristoyl)-D-glucosaminyl-1,6-beta-D-glucosamine 1,4'-bisphosphate -> CMP + H+ + KDO-lipid IV(A)  (cytosol)
   Genes: WP_060599894.1

6. 3-deoxy-D-manno-octulosonic acid transferase, EC 2.4.99.13
   CMP-3-deoxy-D-manno-octulosonate + KDO-lipid IV(A) -> CMP + H+ + KDO(2)-lipid IV(A)  (cytosol)
   Genes: WP_060599894.1

7. Endotoxin Synthesis (lauroyl transferase), EC 2.3.1.241
   Dodecanoyl-ACP (n-C12:0ACP) + KDO(2)-lipid IV(A) -> Acyl carrier protein + KDO(2)-lipid IV(A) with laurate  (cytosol)
   Genes: WP_054929424.1

8. UDP-N-acetylglucosamine acyltransferase, EC 2.3.1.129
   (R)-3-Hydroxytetradecanoyl-[acyl-carrier protein] + UDP-N-acetyl-D-glucosamine <-> Acyl carrier protein + UDP-3-O-(3-hydroxytetradecanoyl)-N-acetylglucosamine  (cytosol)
   Genes: WP_054934479.1 or (WP_004197638.1 and WP_054934479.1)

9. UDP-3-O-acetylglucosamine deacetylase, EC 3.5.1.108
   H2O + UDP-3-O-(3-hydroxytetradecanoyl)-N-acetylglucosamine -> Acetate + UDP-3-O-(3-hydroxytetradecanoyl)-D-glucosamine  (cytosol)
   Genes: WP_054929043.1

10. UDP-3-O-(3-hydroxymyristoyl)glucosamine acyltransferase, EC 2.3.1.191
   (R)-3-Hydroxytetradecanoyl-[acyl-carrier protein] + UDP-3-O-(3-hydroxytetradecanoyl)-D-glucosamine -> Acyl carrier protein + H+ + UDP-2,3-bis(3-hydroxytetradecanoyl)glucosamine  (cytosol)
   Genes: WP_060601273.1

11. Lipid A disaccaride synthase, EC 2.4.1.182
   2,3-Bis(3-hydroxytetradecanoyl)-beta-D-glucosaminyl 1-phosphate + UDP-2,3-bis(3-hydroxytetradecanoyl)glucosamine -> H+ + Lipid A Disaccharide + UDP  (cytosol)
   Genes: WP_062915256.1

12. Tetraacyldisaccharide 4'kinase, EC 2.7.1.130
   ATP + Lipid A Disaccharide -> ADP + H+ + 2,3,2'3'-Tetrakis(beta-hydroxymyristoyl)-D-glucosaminyl-1,6-beta-D-glucosamine 1,4'-bisphosphate  (cytosol)
   Genes: WP_054933877.1

13. UDP-sugar hydrolase, EC 3.6.1.54
   H2O + UDP-2,3-bis(3-hydroxytetradecanoyl)glucosamine -> 2 H+ + 2,3-Bis(3-hydroxytetradecanoyl)-beta-D-glucosaminyl 1-phosphate + UMP  (cytosol)
   Genes: WP_035990733.1 or WP_054930058.1

14. Endotoxin Synthesis (myristoyl transferase), EC 2.3.1.243
   KDO(2)-lipid IV(A) with laurate + Myristoyl-ACP (n-C14:0ACP) -> Acyl carrier protein + KDO(2)-lipid (A)  (cytosol)

15. Heptosyltransferase I (LPS core synthesis), EC 2.4
   ADP-L-glycero-D-manno-heptose + KDO(2)-lipid (A) -> ADP + H+ + Heptosyl-kdo2-lipidA  (cytosol)
   Genes: WP_197496808.1

16. Heptosyltransferase II (LPS core synthesis), EC 2
   ADP-L-glycero-D-manno-heptose + Heptosyl-kdo2-lipidA -> ADP + H+ + Heptosyl-heptosyl-kdo2-lipidA  (cytosol)
   Genes: WP_054929781.1

17. Glucosyltransferase (LPS core synthesis) (glucosyl-(1->4Hep1)-heptosyl-(1->3)-heptosyl-(1->5)-kdo2-lipidA)
   Heptosyl-heptosyl-kdo2-lipidA + UDPglucose -> H+ + UDP + Glucosyl-heptosyl-heptosyl-kdo2-lipidA  (cytosol)
   Genes: WP_054930005.1

18. Heptosyltransferase (LPS core synthesis) (heptosyl-(1->3Hep2)-glucosyl-(1->4Hep1)-heptosyl-(1->3)-heptosyl-(1->5)-kdo2-lipidA)
   ADP-L-glycero-D-manno-heptose + Glucosyl-heptosyl-heptosyl-kdo2-lipidA -> ADP + H+ + Heptosyl-glucosyl-heptosyl-heptosyl-kdo2-lipidA  (cytosol)

19. Geobacter metallireucens modelified lipid A transport via ABC system (periplasm)
   ATP [cytosol] + H2O [cytosol] + Heptosyl-glucosyl-heptosyl-heptosyl-kdo2-lipidA [cytosol] -> ADP [cytosol] + H+ [cytosol] + Phosphate [cytosol] + Heptosyl-glucosyl-heptosyl-heptosyl-kdo2-lipidA [periplasm]
   Genes: WP_062916753.1

20. 4-amino-4-deoxy-L-arabinotransferase (LPS lipid A modification, periplasmic face of membrane))
   Undecaprenyl phosphate-4-amino-4-deoxy-L-arabinose + Heptosyl-glucosyl-heptosyl-heptosyl-kdo2-lipidA -> Undecaprenyl phosphate + 4-Amino-4-deoxy-L-arabinose modified core oligosaccharide lipid A (G. metallireducens, variant 1)  (periplasm)
   Genes: WP_054930392.1

21. G. metallireducens core lipid A transport via ABC system (periplasm to extracellular)
   ATP [cytosol] + H2O [cytosol] + 4-Amino-4-deoxy-L-arabinose modified core oligosaccharide lipid A (G. metallireducens, variant 1) [periplasm] -> ADP [cytosol] + H+ [cytosol] + Phosphate [cytosol] + 4-Amino-4-deoxy-L-arabinose modified core oligosaccharide lipid A (G. metallireducens, variant 1) [extracellular space]
   Genes: WP_035986723.1

22. Undecaprenyl phosphate transport (cytoplasm to periplasm)
   Undecaprenyl phosphate [periplasm] -> Undecaprenyl phosphate [cytosol]

23. Galactosyltransferase LPS O antigen biosynthesis
   Undecaprenyl phosphate + UDPgalactose -> UMP + Undecaprenyl-diphosphate-galactose  (cytosol)

24. Rhamnosyl transferase LPS O antigen biosynthesis
   DTDP-L-rhamnose + Undecaprenyl-diphosphate-galactose -> DTDP + H+ + Undecaprenyl-diphosphate-galactose-rhamnose  (cytosol)

25. Mannosyl transferase LPS O antigen biosynthesis
   GDP-D-mannose + Undecaprenyl-diphosphate-galactose-rhamnose -> GDP + H+ + Undecaprenyl-diphosphate-galactose-rhamnose-mannose  (cytosol)

26. Abequosyl transferase LPS O antigen biosynthesis
   Undecaprenyl-diphosphate-galactose-rhamnose-mannose + CDP-abequose -> CDP + H+ + Undecaprenyl diphosphate galactose-rhamnose-mannose-abequose  (cytosol)

27. Undecaprenyl phosphate-L-Ara4FN transferase
   Undecaprenyl phosphate + Uridine 5''-diphospho-{beta}-4-deoxy-4-formamido-L-arabinose -> Undecaprenyl phosphate-4-amino-4-formyl-L-arabinose + UDP  (cytosol)
   Genes: WP_054930385.1

28. Undecaprenyl phosphate-L-Ara4FN formylase
   H2O + Undecaprenyl phosphate-4-amino-4-formyl-L-arabinose -> Formate + Undecaprenyl phosphate-4-amino-4-deoxy-L-arabinose  (cytosol)
   Genes: WP_060600697.1

29. Transport (cytoplasm to periplasm)
   Undecaprenyl phosphate-4-amino-4-deoxy-L-arabinose [cytosol] -> Undecaprenyl phosphate-4-amino-4-deoxy-L-arabinose [periplasm]
   Genes: WP_054930387.1

30. Lipid A transport via ABC system (periplasm)
   ATP [cytosol] + H2O [cytosol] + KDO(2)-lipid (A) [cytosol] -> ADP [cytosol] + H+ [cytosol] + Phosphate [cytosol] + KDO(2)-lipid (A) [periplasm]
   Genes: WP_060600155.1 or WP_062916753.1

31. Lipid A transport via ABC system (periplasm to extracellular)
   ATP [cytosol] + H2O [cytosol] + KDO(2)-lipid (A) [periplasm] -> ADP [cytosol] + H+ [cytosol] + Phosphate [cytosol] + KDO(2)-lipid (A) [extracellular space]
   Genes: WP_035986723.1 or (WP_035986723.1 and WP_054928704.1 and WP_062915627.1) or (WP_035986723.1 and WP_054929658.1 and WP_062915627.1) or (WP_035986723.1 and WP_054928704.1 and WP_054929658.1 and WP_062915627.1)

32. Phosphoethanolamine transferase (c-C16:1)
   KDO(2)-lipid (A) + Phosphatidylethanolamine (dihexadec-9enoyl, n-C16:1) -> 1,2-Diacyl-sn-glycerol (dihexadec-9-enoyl, n-C16:1) + Phosphoethanolamine KDO(2)-lipid (A)  (periplasm)

33. Phosphoethanolamine lipid A transport via ABC system (periplasm to extracellular)
   ATP [cytosol] + H2O [cytosol] + Phosphoethanolamine KDO(2)-lipid (A) [periplasm] -> ADP [cytosol] + H+ [cytosol] + Phosphate [cytosol] + Phosphoethanolamine KDO(2)-lipid (A) [extracellular space]
   Genes: (WP_035986723.1 and WP_054928704.1 and WP_062915627.1) or (WP_035986723.1 and WP_054929658.1 and WP_062915627.1) or (WP_035986723.1 and WP_054928704.1 and WP_054929658.1 and WP_062915627.1)

34. Endotoxin Synthesis (palmitoleoyl ACP)
   Cis-hexadec-9-enoyl-[acyl-carrier protein] (n-C16:1) + KDO(2)-lipid IV(A) -> Acyl carrier protein + KDO(2)-lipid IV(A) with palmitoleoyl  (cytosol)

35. Endotoxin Synthesis (myristoyl transferase)
   KDO(2)-lipid IV(A) with palmitoleoyl + Myristoyl-ACP (n-C14:0ACP) -> Acyl carrier protein + Cold adapted KDO(2)-lipid (A)  (cytosol)

36. Lipid (cold) A transport via ABC system (periplasm)
   ATP [cytosol] + H2O [cytosol] + Cold adapted KDO(2)-lipid (A) [cytosol] -> ADP [cytosol] + H+ [cytosol] + Phosphate [cytosol] + Cold adapted KDO(2)-lipid (A) [periplasm]
   Genes: WP_060600155.1

37. Cold lipid A transport via ABC system (periplasm to extracellular)
   ATP [cytosol] + H2O [cytosol] + Cold adapted KDO(2)-lipid (A) [periplasm] -> ADP [cytosol] + H+ [cytosol] + Phosphate [cytosol] + Cold adapted KDO(2)-lipid (A) [extracellular space]
   Genes: (WP_035986723.1 and WP_054928704.1 and WP_062915627.1) or (WP_035986723.1 and WP_054929658.1 and WP_062915627.1) or (WP_035986723.1 and WP_054928704.1 and WP_054929658.1 and WP_062915627.1)

38. Sedoheptulose 7-phosphate isomerase, EC 5.3.1.28
   Sedoheptulose 7-phosphate -> D-Glycero-D-manno-heptose 7-phosphate  (cytosol)
   Genes: WP_054929475.1 or WP_062915779.1

39. D-glycero-D-manno-heptose 7-phosphate kinase
   ATP + D-Glycero-D-manno-heptose 7-phosphate -> ADP + D-Glycero-D-manno-heptose 1,7-bisphosphate + H+  (cytosol)
   Genes: WP_035986907.1 or WP_167352358.1

40. D-glycero-D-manno-heptose 1,7-bisphosphate phosphatase
   D-Glycero-D-manno-heptose 1,7-bisphosphate + H2O -> D-Glycero-D-manno-heptose 1-phosphate + Phosphate  (cytosol)

41. D-glycero-D-manno-hepose 1-phosphate adenyltransferase, EC 2.7.7.70
   ATP + D-Glycero-D-manno-heptose 1-phosphate + H+ -> ADP-D-glycero-D-manno-heptose + Diphosphate  (cytosol)
   Genes: WP_035986907.1 or WP_167352358.1

42. ADP-D-glycero-D-manno-heptose epimerase, EC 5.1.3.20
   ADP-D-glycero-D-manno-heptose -> ADP-L-glycero-D-manno-heptose  (cytosol)
   Genes: WP_035990061.1

43. UDP-glucuronate C-4'' decarboxylase, EC 1.1.1.305
   NAD+ + UDP-D-glucuronate -> CO2 + NADH + UDP-4-keto-pyranose  (cytosol)
   Genes: WP_054930383.1 or WP_062915408.1

44. UDP-4''-ketopentose:UDP-4-amino-4-deoxy-L-arabinose aminotransferase, EC 2.6.1.87
   L-Glutamate + UDP-4-keto-pyranose <-> 2-Oxoglutarate + Uridine 5''-diphospho-{beta}-4-deoxy-4-amino-L-arabinose  (cytosol)
   Genes: WP_054930386.1

45. UDP-L-Ara4N formyltransferase, EC 2.1.2.13
   10-Formyltetrahydrofolate + Uridine 5''-diphospho-{beta}-4-deoxy-4-amino-L-arabinose -> H+ + 5,6,7,8-Tetrahydrofolate + Uridine 5''-diphospho-{beta}-4-deoxy-4-formamido-L-arabinose  (cytosol)
   Genes: WP_062915408.1

Subsystem: Lipopolysaccharide Biosynthesis / Recycling